Pathway: Steroid degradation - Burkholderia vietnamiensis LMG 10929
KEGG pathway bve00984
Organism: Burkholderia vietnamiensis LMG 10929 (Prokaryotes > Bacteria > Betaproteobacteria > Burkholderia)
Derived from the reference map by orthology, which does not show that the pathway is active here.
Class: Metabolism > Xenobiotics biodegradation and metabolism

Reactions
- Cholesterol => Cholest-4-en-3-one. Cholesterol + Oxygen <=> Cholest-4-en-3-one + Hydrogen peroxide (R01459, EC 1.1.3.6). Catalysed by cholesterol oxidase: AK36_5548.
- 3-[(3aS,4S,5R,7aS)-5-Hydroxy-7a-methyl-1-oxooctahydro-1H-inden-4-yl]-3-oxopropanoyl-CoA => Acetyl-CoA + (3aS,4S,5R,7aS)-5-Hydroxy-7a-methyl-1-oxooctahydro-1H-indene-4-carboxyl-CoA. 3-[(3aS,4S,5R,7aS)-5-Hydroxy-7a-methyl-1-oxooctahydro-1H-inden-4-yl]-3-oxopropanoyl-CoA + CoA <=> (3aS,4S,5R,7aS)-5-Hydroxy-7a-methyl-1-oxooctahydro-1H-indene-4-carboxyl-CoA + Acetyl-CoA (R13479, EC 2.3.1.16). Catalysed by acetyl-CoA acyltransferase: AK36_1177, AK36_1981.
- 9-Carboxy-6-methyl-3,7-dioxononanoyl-CoA => Acetyl-CoA + 7-Carboxy-4-methyl-5-oxoheptanoyl-CoA. 9-Carboxy-6-methyl-3,7-dioxononanoyl-CoA + CoA <=> 7-Carboxy-4-methyl-5-oxoheptanoyl-CoA + Acetyl-CoA (R13483, EC 2.3.1.16). Catalysed by acetyl-CoA acyltransferase: AK36_1177, AK36_1981.
- (25R)-3-Oxocholest-4-en-26-oyl-CoA <=> (25S)-3-Oxocholest-4-en-26-oyl-CoA (R13462, EC 5.1.99.4). Catalysed by alpha-methylacyl-CoA racemase: AK36_3091.
- 5-Androstene-3,17-dione <=> Androstenedione (R09955, EC 5.3.3.1). Catalysed by steroid Delta-isomerase: AK36_4984.
- 3,24-Dioxocholest-4-en-26-oyl-CoA => Propanoyl-CoA + 3-Oxochol-4-en-24-oyl-CoA. 3,24-Dioxocholest-4-en-26-oyl-CoA + CoA <=> 3-Oxochol-4-en-24-oyl-CoA + Propanoyl-CoA (R13467, EC 2.3.1.16). Catalysed by acetyl-CoA acyltransferase: AK36_1177, AK36_1981.
- 3,22-Dioxochol-4-en-24-oyl-CoA => Acetyl-CoA + 3-Oxopregnene-20-carboxyl-CoA. 3,22-Dioxochol-4-en-24-oyl-CoA + CoA <=> 3-Oxopregnene-20-carboxyl-CoA + Acetyl-CoA (R13471, EC 2.3.1.16). Catalysed by acetyl-CoA acyltransferase: AK36_1177, AK36_1981.
